# Cardiolipin Biosynthesis CL(18:1(9Z)/20:5(5Z,8Z,11Z,14Z,17Z)/20:4(5Z,8Z,11Z,14Z)/20:4(5Z,8Z,11Z,14Z)) (SMP0293289, PW298914)

Organism: Mus musculus
Category: Metabolite Pathway / Metabolic
Propagated by homology from PW217543

## Summary
Cardiolipin (CL) is an important component of the inner mitochondrial membrane where it constitutes about 20% of the total lipid composition. It is essential for the optimal function of numerous enzymes that are involved in mitochondrial energy metabolism (Wikipedia). Cardiolipin biosynthesis occurs mainly in the mitochondria, but there also exists an alternative synthesis route for CDP-diacylglycerol that takes place in the endoplasmic reticulum. This second route may supplement this pathway. All membrane-localized enzymes are coloured dark green in the image. First, dihydroxyacetone phosphate (or glycerone phosphate) from glycolysis is used by the cytosolic enzyme glycerol-3-phosphate dehydrogenase [NAD(+)] to synthesize sn-glycerol 3-phosphate. Second, the mitochondrial outer membrane enzyme glycerol-3-phosphate acyltransferase esterifies an acyl-group to the sn-1 position of sn-glycerol 3-phosphate to form 1-acyl-sn-glycerol 3-phosphate (lysophosphatidic acid or LPA). Third, the enzyme 1-acyl-sn-glycerol-3-phosphate acyltransferase converts LPA into phosphatidic acid (PA or 1,2-diacyl-sn-glycerol 3-phosphate) by esterifying an acyl-group to the sn-2 position of the glycerol backbone. PA is then transferred to the inner mitochondrial membrane to continue cardiolipin synthesis. Fourth, magnesium-dependent phosphatidate cytidylyltransferase catalyzes the conversion of PA into CDP-diacylglycerol. Fifth, CDP-diacylglycerol--glycerol-3-phosphate 3-phosphatidyltransferase synthesizes phosphatidylglycerophosphate (PGP). Sixth, phosphatidylglycerophosphatase and protein-tyrosine phosphatase dephosphorylates PGP to form phosphatidylglycerol (PG). Last, cardiolipin synthase catalyzes the synthesis of cardiolipin by transferring a phosphatidyl group from a second CDP-diacylglycerol to PG. It requires a divalent metal cation cofactor.

## Reactions among these elements
1. Dihydroxyacetone phosphate + NADH => Glycerol 3-phosphate + NAD; catalysed by Glycerol-3-phosphate dehydrogenase [NAD(+)], cytoplasmic (Gpd1)
2. CDP-DG(18:1(9Z)/20:5(5Z,8Z,11Z,14Z,17Z)) + Glycerol 3-phosphate => PGP(18:1(9Z)/20:5(5Z,8Z,11Z,14Z,17Z)) + Cytidine monophosphate; catalysed by CDP-diacylglycerol--glycerol-3-phosphate 3-phosphatidyltransferase, mitochondrial
3. Oleoyl-CoA + Glycerol 3-phosphate => Coenzyme A + LysoPA(18:1(9Z)/0:0); catalysed by Glycerol-3-phosphate acyltransferase (Gpam), glycerol-3-phosphate acyltransferase
4. LysoPA(18:1(9Z)/0:0) + Eicosapentaenoyl-CoA => Coenzyme A + PA(18:1(9Z)/20:5(5Z,8Z,11Z,14Z,17Z)); catalysed by 1-Acyl-sn-glycerol-3-phosphate acyltransferase epsilon

## Proteins
Glycerol-3-phosphate dehydrogenase [NAD(+)], cytoplasmic (Gpd1, P13707); Glycerol-3-phosphate dehydrogenase [NAD(+)], cytoplasmic (Gpd1, Q5DTS5); 1-Acyl-sn-glycerol-3-phosphate acyltransferase epsilon (Agpat5, Q9D1E8); 1-acyl-sn-glycerol-3-phosphate acyltransferase epsilon (Agpat5, Q8CGN6); Phosphatidate cytidylyltransferase 2 (Cds2, Q99L43); Phosphatidate cytidylyltransferase 2 (Cds2, Q6NSU1); CDP-diacylglycerol--glycerol-3-phosphate 3-phosphatidyltransferase, mitochondrial (Pgs1, Q8BHF7); CDP-diacylglycerol--glycerol-3-phosphate 3-phosphatidyltransferase, mitochondrial (Pgs1, Q8R4R7); Phosphatidylglycerophosphatase and protein-tyrosine phosphatase 1 (Ptpmt1, Q66GT5); Phosphatidylglycerophosphatase and protein-tyrosine phosphatase 1 (Ptpmt1, Q9D622); Glycerol-3-phosphate acyltransferase; Cardiolipin synthase

## Genes in the diagram
Gpam, Crls1

## Metabolites
CDP-DG(18:1(9Z)/20:5(5Z,8Z,11Z,14Z,17Z)); CDP-DG(20:4(5Z,8Z,11Z,14Z)/20:4(5Z,8Z,11Z,14Z)); Coenzyme A; Cytidine monophosphate; Cytidine triphosphate; Dihydroxyacetone phosphate; Eicosapentaenoyl-CoA; Glycerol 3-phosphate; Hydrogen Ion; LysoPA(18:1(9Z)/0:0); NAD; NADH; Oleoyl-CoA; PA(18:1(9Z)/20:5(5Z,8Z,11Z,14Z,17Z)); PG(16:0/16:0); PGP(18:1(9Z)/20:5(5Z,8Z,11Z,14Z,17Z)); Phosphate; Pyrophosphate; Water

## References
PMID 3027100, PMID 3755721, PMID 3015943, PMID 1721057, PMID 16682971, PMID 16141072